One subsystem of Rhodosporidium toruloides-GEM_v1.3.0 (SysBioChalmers/MESBcourse), a genome-scale metabolic model of Rhodotorula toruloides NP11: 4 reactions and 1 gene.
The model file names no subsystems; reactions are grouped by the subsystem or pathway that their identifiers have in BiGG, VMH, KEGG or MetaCyc, so a group may be only a fragment of its pathway.

reaction | equation | compartment | EC | gene rule | PMID
ribonucleoside-triphosphate reductase (ATP) | 0.0317327 prot_M7XII3 + ATP + TRX1 → dATP + H2O + TRX1 disulphide | cytoplasm | - | RHTO_03771 | -
ribonucleoside-triphosphate reductase (CTP) | 0.0267144 prot_M7XII3 + CTP + TRX1 → dCTP + H2O + TRX1 disulphide | cytoplasm | - | RHTO_03771 | -
ribonucleoside-triphosphate reductase (GTP) | 0.0425491 prot_M7XII3 + GTP + TRX1 → dGTP + H2O + TRX1 disulphide | cytoplasm | - | RHTO_03771 | -
ribonucleoside-triphosphate reductase (UTP) | 0.038467 prot_M7XII3 + UTP + TRX1 → dUTP + H2O + TRX1 disulphide | cytoplasm | - | RHTO_03771 | -

Subsystem: Nucleotide Salvage Pathway